# Teichoic acid biosynthesis - Bacillus subtilis subsp. subtilis BAB-1
KEGG pathway bsy00552
Organism: Bacillus subtilis subsp. subtilis BAB-1 (Prokaryotes > Bacteria > Bacilli > Bacillus)
Genes are placed on KEGG's reference pathway by orthology. The organism may not use every step.
Class: Metabolism > Glycan biosynthesis and metabolism

Reactions:
di-trans,poly-cis-Undecaprenyl diphosphate => di-trans,poly-cis-Undecaprenyl phosphate. di-trans,poly-cis-Undecaprenyl diphosphate + H2O <=> di-trans,poly-cis-Undecaprenyl phosphate + Orthophosphate (R05627, EC 3.6.1.27). Catalysed by undecaprenyl-diphosphatase: I653_14960; undecaprenyl-diphosphatase: I653_17840, I653_00915.
UDP-N-acetyl-D-glucosamine + di-trans,poly-cis-Undecaprenyl phosphate => beta-GlcNAc-P-undecaprenol. UDP-N-acetyl-D-glucosamine + di-trans,poly-cis-Undecaprenyl phosphate <=> UDP + beta-GlcNAc-P-undecaprenol (R12808). Catalysed by lipoteichoic acid polyisoprenyl-phosphate beta-N-acetylglucosaminyltransferase: I653_04310.
beta-GlcNAc-P-undecaprenol + Polyglycerolphosphate lipoteichoic acid => (DAG)1 (Glc)2 (GlcNAc)1 (Gro)2 (*)1 (P)2. n beta-GlcNAc-P-undecaprenol + Polyglycerolphosphate lipoteichoic acid <=> n di-trans,poly-cis-Undecaprenyl phosphate + G13185 (R12811). Catalysed by lipoteichoic acid glycosylation protein: I653_04315.
D-Alanine + (DAG)1 (Glc)2 (GlcNAc)1 (Gro)2 (*)1 (P)2 => (Ala)1 (DAG)1 (Glc)2 (GlcNAc)1 (Gro)2 (*)1 (P)2. ATP + D-Alanine + G13185 <=> AMP + Diphosphate + G13186 (R12812, EC 6.1.1.13). Catalysed by D-alanine--poly(phosphoribitol) ligase subunit 1: I653_18900; membrane protein involved in D-alanine export: I653_18905; D-alanine transfer protein: I653_18915; D-alanine--poly(phosphoribitol) ligase subunit 2: I653_18910.
D-Alanine + (DAG)1 (Gal)2 (Glc)1 (Gro)2 (*)1 (P)2 => (Ala)1 (DAG)1 (Gal)2 (Glc)1 (Gro)2 (*)1 (P)2. ATP + D-Alanine + G13192 <=> AMP + Diphosphate + G13193 (R12904, EC 6.1.1.13). Catalysed by D-alanine--poly(phosphoribitol) ligase subunit 1: I653_18900; membrane protein involved in D-alanine export: I653_18905; D-alanine transfer protein: I653_18915; D-alanine--poly(phosphoribitol) ligase subunit 2: I653_18910.
UDP-N-acetyl-D-glucosamine + di-trans,poly-cis-Undecaprenyl phosphate => N-Acetyl-alpha-D-glucosaminyl-diphospho-ditrans,octacis-undecaprenol. UDP-N-acetyl-D-glucosamine + di-trans,poly-cis-Undecaprenyl phosphate <=> N-Acetyl-alpha-D-glucosaminyl-diphospho-ditrans,octacis-undecaprenol + UMP (R12859, EC 2.7.8.33). Catalysed by UDP-GlcNAc:undecaprenyl-phosphate/decaprenyl-phosphate GlcNAc-1-phosphate transferase: I653_17300.
N-Acetyl-alpha-D-glucosaminyl-diphospho-ditrans,octacis-undecaprenol + UDP-N-acetyl-D-mannosamine => N-Acetyl-beta-D-mannosaminyl-(1->4)-N-acetyl-alpha-D-glucosaminyl-diphospho-ditrans,octacis-undecaprenol. UDP-N-acetyl-D-mannosamine + N-Acetyl-alpha-D-glucosaminyl-diphospho-ditrans,octacis-undecaprenol <=> N-Acetyl-beta-D-mannosaminyl-(1->4)-N-acetyl-alpha-D-glucosaminyl-diphospho-ditrans,octacis-undecaprenol + UDP (R06129, EC 2.4.1.187). Catalysed by N-acetylglucosaminyldiphosphoundecaprenol N-acetyl-beta-D-mannosaminyltransferase: I653_17435.
N-Acetyl-beta-D-mannosaminyl-(1->4)-N-acetyl-alpha-D-glucosaminyl-diphospho-ditrans,octacis-undecaprenol + CDP-glycerol => 4-O-[(2R)-1-Glycerophospho]-N-acetyl-beta-D-mannosaminyl-(1->4)-N-acetyl-alpha-D-glucosaminyl-diphospho-ditrans,octacis-undecaprenol. CDP-glycerol + N-Acetyl-beta-D-mannosaminyl-(1->4)-N-acetyl-alpha-D-glucosaminyl-diphospho-ditrans,octacis-undecaprenol <=> CMP + 4-O-[(2R)-1-Glycerophospho]-N-acetyl-beta-D-mannosaminyl-(1->4)-N-acetyl-alpha-D-glucosaminyl-diphospho-ditrans,octacis-undecaprenol (R12860, EC 2.7.8.44). Catalysed by teichoic acid glycerol-phosphate primase: I653_17440.
CDP-glycerol + 4-O-[(2R)-1-Glycerophospho]-N-acetyl-beta-D-mannosaminyl-(1->4)-N-acetyl-alpha-D-glucosaminyl-diphospho-ditrans,octacis-undecaprenol => PolyGroP-WTA. n CDP-glycerol + 4-O-[(2R)-1-Glycerophospho]-N-acetyl-beta-D-mannosaminyl-(1->4)-N-acetyl-alpha-D-glucosaminyl-diphospho-ditrans,octacis-undecaprenol <=> n CMP + PolyGroP-WTA (R12861, EC 2.7.8.12). Catalysed by CDP-glycerol glycerophosphotransferase: I653_17425.
D-Alanine + alpha-Glycosylated WTA => (Ala)1 (Glc)1 (GlcNAc)1 (Gro)2 (ManNAc)1 (*)1 (P)2 (PP-Und)1. ATP + D-Alanine + alpha-Glycosylated WTA <=> AMP + Diphosphate + G13180 (R12863, EC 6.1.1.13). Catalysed by D-alanine--poly(phosphoribitol) ligase subunit 1: I653_18900; membrane protein involved in D-alanine export: I653_18905; D-alanine transfer protein: I653_18915; D-alanine--poly(phosphoribitol) ligase subunit 2: I653_18910.
CDP-ribitol + 4-O-[(2R)-1-Glycerophospho]-N-acetyl-beta-D-mannosaminyl-(1->4)-N-acetyl-alpha-D-glucosaminyl-diphospho-ditrans,octacis-undecaprenol => Und-PP-GlcNAc-ManNAc-GroP-RboP. CDP-ribitol + 4-O-[(2R)-1-Glycerophospho]-N-acetyl-beta-D-mannosaminyl-(1->4)-N-acetyl-alpha-D-glucosaminyl-diphospho-ditrans,octacis-undecaprenol <=> CMP + Und-PP-GlcNAc-ManNAc-GroP-RboP (R12864, EC 2.7.8.46). Catalysed by teichoic acid ribitol-phosphate primase: I653_17455.
CDP-ribitol + Und-PP-GlcNAc-ManNAc-GroP-RboP => PolyRboP-WTA. n CDP-ribitol + Und-PP-GlcNAc-ManNAc-GroP-RboP <=> n CMP + PolyRboP-WTA (R12865, EC 2.7.8.47). Catalysed by CDP-ribitol ribitolphosphotransferase / teichoic acid ribitol-phosphate polymerase: I653_17460.
PolyRboP-WTA + UDP-D-glucose => beta-Glycosylated WTA. n UDP-D-glucose + PolyRboP-WTA <=> n UDP + beta-Glycosylated WTA (R12866, EC 2.4.1.53). Catalysed by poly(ribitol-phosphate) beta-glucosyltransferase: I653_17345.
D-Alanine + beta-Glycosylated WTA => (Ala)1 (Glc)1 (GlcNAc)1 (Gro)1 (ManNAc)1 (Rib-ol)2 (*)1 (P)3 (PP-Und)1. ATP + D-Alanine + beta-Glycosylated WTA <=> AMP + Diphosphate + G13171 (R12867, EC 6.1.1.13). Catalysed by D-alanine--poly(phosphoribitol) ligase subunit 1: I653_18900; membrane protein involved in D-alanine export: I653_18905; D-alanine transfer protein: I653_18915; D-alanine--poly(phosphoribitol) ligase subunit 2: I653_18910.
CDP-glycerol + 4-O-[(2R)-1-Glycerophospho]-N-acetyl-beta-D-mannosaminyl-(1->4)-N-acetyl-alpha-D-glucosaminyl-diphospho-ditrans,octacis-undecaprenol => (GlcNAc)1 (Gro)2 (ManNAc)1 (P)2 (PP-Und)1. CDP-glycerol + 4-O-[(2R)-1-Glycerophospho]-N-acetyl-beta-D-mannosaminyl-(1->4)-N-acetyl-alpha-D-glucosaminyl-diphospho-ditrans,octacis-undecaprenol <=> CMP + G13172 (R12868, EC 2.7.8.45). Catalysed by teichoic acid glycerol-phosphate transferase: I653_17405.
(GlcNAc)1 (Gro)2 (ManNAc)1 (P)2 (PP-Und)1 + CDP-ribitol => (GlcNAc)1 (Gro)2 (ManNAc)1 (Rib-ol)1 (*)1 (P)3 (PP-Und)1. n CDP-ribitol + G13172 <=> n CMP + G13173 (R12869, EC 2.7.8.14). Catalysed by CDP-ribitol ribitolphosphotransferase / teichoic acid ribitol-phosphate polymerase: I653_17460.
D-Alanine + alpha-O-GlcNAcylated WTA => (Ala)1 (GlcNAc)2 (Gro)2 (ManNAc)1 (Rib-ol)1 (*)1 (P)3 (PP-Und)1. ATP + D-Alanine + alpha-O-GlcNAcylated WTA <=> AMP + Diphosphate + G13175 (R12871, EC 6.1.1.13). Catalysed by D-alanine--poly(phosphoribitol) ligase subunit 1: I653_18900; membrane protein involved in D-alanine export: I653_18905; D-alanine transfer protein: I653_18915; D-alanine--poly(phosphoribitol) ligase subunit 2: I653_18910.
(GlcNAc)1 (Gro)2 (ManNAc)1 (Rib-ol)1 (*)1 (P)3 (PP-Und)1 + UDP-N-acetyl-D-glucosamine => beta-O-GlcNAcylated WTA. n UDP-N-acetyl-D-glucosamine + G13173 <=> n UDP + beta-O-GlcNAcylated WTA (R12872, EC 2.4.1.355). Catalysed by poly(ribitol-phosphate) beta-N-acetylglucosaminyltransferase: I653_17410.
D-Alanine + beta-O-GlcNAcylated WTA => (Ala)1 (GlcNAc)2 (Gro)2 (ManNAc)1 (Rib-ol)1 (*)1 (P)3 (PP-Und)1. ATP + D-Alanine + beta-O-GlcNAcylated WTA <=> AMP + Diphosphate + G13177 (R12873, EC 6.1.1.13). Catalysed by D-alanine--poly(phosphoribitol) ligase subunit 1: I653_18900; membrane protein involved in D-alanine export: I653_18905; D-alanine transfer protein: I653_18915; D-alanine--poly(phosphoribitol) ligase subunit 2: I653_18910.
D-Alanine + (GlcNAc)2 (Gro)2 (ManNAc)1 (Rib-ol)1 (*)1 (P)3 (PP-Und)1 => (Ala)1 (GlcNAc)2 (Gro)2 (ManNAc)1 (Rib-ol)1 (*)1 (P)3 (PP-Und)1. ATP + D-Alanine + G13178 <=> AMP + Diphosphate + G13179 (R12875, EC 6.1.1.13). Catalysed by D-alanine--poly(phosphoribitol) ligase subunit 1: I653_18900; membrane protein involved in D-alanine export: I653_18905; D-alanine transfer protein: I653_18915; D-alanine--poly(phosphoribitol) ligase subunit 2: I653_18910.
UDP-D-glucose + 1,2-Diacyl-sn-glycerol => beta-Glc-DAG. UDP-D-glucose + 1,2-Diacyl-sn-glycerol <=> UDP + beta-Glc-DAG (R12898, EC 2.4.1.315). Catalysed by processive 1,2-diacylglycerol beta-glucosyltransferase: I653_10420.
UDP-D-glucose + beta-Glc-DAG => Glc2-DAG. UDP-D-glucose + beta-Glc-DAG <=> UDP + Glc2-DAG (R12899, EC 2.4.1.315). Catalysed by processive 1,2-diacylglycerol beta-glucosyltransferase: I653_10420.
Phosphatidylglycerol + Glc2-DAG => GroP-Glc2DAG. Phosphatidylglycerol + Glc2-DAG <=> 1,2-Diacyl-sn-glycerol + GroP-Glc2DAG (R12900, EC 2.7.8.20). Catalysed by lipoteichoic acid synthase: I653_03655, I653_03870, I653_11940, I653_16150.
Phosphatidylglycerol + GroP-Glc2DAG => Polyglycerolphosphate lipoteichoic acid. n Phosphatidylglycerol + GroP-Glc2DAG <=> n 1,2-Diacyl-sn-glycerol + Polyglycerolphosphate lipoteichoic acid (R12901). Catalysed by lipoteichoic acid synthase: I653_03655, I653_03870, I653_11940, I653_16150.
Phosphatidylglycerol + GroP-Gal-Glc-DAG => Polyglycerolphosphate lipoteichoic acid. n Phosphatidylglycerol + GroP-Gal-Glc-DAG <=> n 1,2-Diacyl-sn-glycerol + Polyglycerolphosphate lipoteichoic acid (R12813). Catalysed by lipoteichoic acid synthase: I653_03655, I653_03870, I653_11940, I653_16150.

Other genes on the map:
I653_02635: membrane-bound protein LytR [K01005; EC 2.7.8.-]
I653_17365: membrane-bound transcriptional regulator LytR [K01005; EC 2.7.8.-]
I653_17295: putative membrane bound transcriptional regulator [K01005; EC 2.7.8.-]
I653_17495: hypothetical protein [K01005; EC 2.7.8.-]
